blankName (bsc-life/mteapy): Propanoate metabolism
Organism: Homo sapiens
23 reactions and 45 genes.

1. Propanoate:CoA ligase (AMP-forming) (MAR00153), EC 6.2.1.17, 6.2.1.1, 3.1.2.2
   ATP + CoA + propanoate -> AMP + PPi + propanoyl-CoA  (cytosol)
   Genes: ACSS3 or ACSS2 or ACSS1
   Evidence: PMID 11013297, 11013297, 10843999, 11150295, 1924964, 2009071, 7341659
   Rhea 20374, 20373; KEGG R00925; MetaNetX MNXR106753, MNXR95222

2. Propionyladenylate:CoA propionyltransferase (MAR04331), EC 6.2.1.17, 6.2.1.1
   AMP + H+ + propanoyl-CoA <-> CoA + propinol adenylate  (cytosol)
   Genes: ACSS3 or ACSS2 or ACSS1
   Evidence: PMID 10843999, 1924964, 2009071, 2884217, 7341659
   KEGG R00926; MetaNetX MNXR105315, MNXR106754

3. propanoyl-CoA:oxaloacetate C-propanoyltransferase (thioester-hydrolysing, 1-carboxyethyl-forming) (MAR08078)
   H2O + OAA + propanoyl-CoA -> 2-methylcitrate + CoA + H+  (cytosol)
   Rhea 57493, 57492; KEGG R00931; MetaNetX MNXR101417

4. Propanoate:CoA ligase (AMP-forming) (MAR03797), EC 6.2.1.17
   ATP + CoA + propanoate -> AMP + PPi + propanoyl-CoA  (mitochondria)
   Genes: ACSS3 or ACSS2 or ACSS1
   Evidence: PMID 10843999, 11150295, 1924964, 2009071, 7341659
   Rhea 20376, 20373; KEGG R00925; MetaNetX MNXR106753, MNXR95222

5. MAR03212, EC 1.3.99.3
   FAD + propanoyl-CoA -> acrylyl-CoA + FADH2  (mitochondria)
   Genes: ACAD10 or ACADM or ACADS or ACAD8 or ACAD9 or ACADSB or ACAD11
   KEGG R00924; MetaNetX MNXR103101

6. Formation of 2-Methyl-3-Oxo-Valeryl Coa (MAR11486), EC 2.3.1.9
   2 propanoyl-CoA <-> CoA + 2-Methyl-3-Oxo-Valeryl Coenzyme A  (mitochondria)
   Genes: ACAT1

7. Formation of 2-Methyl-3-Oxo-Valerate (MAR11487)
   H2O + 2-Methyl-3-Oxo-Valeryl Coenzyme A -> CoA + H+ + 2-Methyl-3-Oxo-Valerate  (mitochondria)

8. MAR03800, EC 1.2.7.2
   2-oxobutyrate + CoA + NAD+ -> CO2 + NADH + propanoyl-CoA  (mitochondria)
   Genes: BCKDHB and DLD and DBT and BCKDHA
   Evidence: PMID 2649080, 283398, 3718468, 9381974
   MetaNetX MNXR102133

9. malonyl-CoA carboxy-lyase (acetyl-CoA-forming) (MAR04105), EC 4.1.1.9
   H+ + malonyl-CoA -> acetyl-CoA + CO2  (cytosol)
   Genes: MLYCD
   Evidence: PMID 101148, 10455107, 15003260, 4180063, 4731972, 5578610, 9869665
   Rhea 18782, 18781; KEGG R00233; MetaNetX MNXR101412

10. malonyl-CoA carboxy-lyase (acetyl-CoA-forming) (MAR04106), EC 4.1.1.9
   H+ + malonyl-CoA -> acetyl-CoA + CO2  (mitochondria)
   Genes: MLYCD
   Evidence: PMID 101148, 10455107, 15003260, 4180063, 4731972, 5578610, 9869665
   Rhea 18782, 18781; KEGG R00233; MetaNetX MNXR101412

11. malonyl-CoA carboxy-lyase (acetyl-CoA-forming) (MAR04107), EC 4.1.1.9
   H+ + malonyl-CoA -> acetyl-CoA + CO2  (peroxisome)
   Genes: MLYCD
   Evidence: PMID 101148, 10455107, 15003260, 4180063, 4731972, 5578610, 9869665
   Rhea 18782, 18781; KEGG R00233; MetaNetX MNXR101412

12. ATP:propanoate adenylyltransferase (MAR04459), EC 6.2.1.1, 6.2.1.17
   ATP + H+ + propanoate -> PPi + propinol adenylate  (cytosol)
   Genes: ACSS3 or ACSS2 or ACSS1
   Evidence: PMID 10843999, 1924964, 2009071, 2884217, 7341659
   KEGG R01354; MetaNetX MNXR105322, MNXR106947

13. ATP:propanoate adenylyltransferase (MAR04460), EC 6.2.1.1, 6.2.1.17
   ATP + H+ + propanoate -> PPi + propinol adenylate  (mitochondria)
   Genes: ACSS3 or ACSS2 or ACSS1
   Evidence: PMID 10843999, 1924964, 2009071, 2884217, 7341659
   KEGG R01354; MetaNetX MNXR105322, MNXR106947

14. Acetoacetate carboxy-lyase (acetone-forming) (MAR04464), EC 4.1.1.4
   acetoacetate + H+ -> acetone + CO2  (mitochondria)
   Evidence: PMID 4076528, 4624981, 963888
   Rhea 19730, 19729; KEGG R01366; MetaNetX MNXR95442

15. MAR04741, EC 3.1.2.4
   3-hydroxypropionyl-CoA + H2O -> CoA + H+ + hydracrylate  (mitochondria)
   Genes: HIBCH
   Evidence: PMID 10989434, 8188708, 8824301
   KEGG R03158; MetaNetX MNXR94900

16. 3-hydroxypropanoate:NAD+ oxidoreductase (MAR04497), EC 1.1.1.59
   hydracrylate + NAD+ -> 3-oxopropanoate + H+ + NADH  (mitochondria)
   Genes: DHCR24
   Evidence: PMID 13672942
   Rhea 13357; KEGG R01608; MetaNetX MNXR94902

17. 3-Oxopropanoate:NAD+ oxidoreductase (decarboxylating, CoA-acetylating) (MAR04282), EC 1.2.1.18, 1.2.1.27
   3-oxopropanoate + CoA + NAD+ -> acetyl-CoA + CO2 + NADH  (mitochondria)
   Genes: ALDH6A1
   Evidence: PMID 10989432, 1527093, 2768248, 4285894
   Rhea 22993, 22992; KEGG R00705; MetaNetX MNXR101665

18. 3-oxopropionyl-CoA:NAD+ oxidoreductase (MAR09803)
   2 H+ + malonyl-CoA + NADPH <-> H2O + NADP+ + 3-oxopropionyl-CoA  (mitochondria)
   KEGG R00744; MetaNetX MNXR102146

19. 3-hydroxypropionyl-CoA:NADP+ oxidoreductase (MAR09804), EC 1.1.1.-
   3-hydroxypropionyl-CoA + NADP+ <-> H+ + NADPH + 3-oxopropionyl-CoA  (mitochondria)
   Genes: HSD17B14 or HSD3B7 or DHRS2 or HTATIP2 or RDH10 or MDH1B or RDH12 or CBR4 or CTBP1 or RDH13 or BDH2 or HSD11B1L or SDR9C7 or SDR16C5 or HSD11B2 or SDR42E2 or SDR42E1 or WWOX or AKR1C1 or ADH5 or AKR1B10 or HSD17B11 or AKR1C4 or HSD17B8 or AKR1B15 or RDH14
   KEGG R04919; MetaNetX MNXR100685

20. 3-Hydroxypropionate Dehydrogenase (MAR00044), EC 1.1.1.59
   NAD+ + hydracrylate <-> H+ + NADH + 3-oxopropanoate  (cytosol)
   Evidence: PMID 4507604
   MetaNetX MNXR94902

21. Acetate Coenzyme A Ligase (ADP-Forming) (MAR11394), EC 6.2.1.13
   ATP + CoA + propanoate -> ADP + Pi + propanoyl-CoA  (cytosol)
   Genes: ACSS2
   Evidence: PMID 10843999
   Rhea 29844, 29843; MetaNetX MNXR95221

22. 2-Methylisocitrate Dehydratase (MAR11429), EC 4.2.1.99
   H2O + (Z)-But-2-Ene-1,2,3-Tricarboxylate <-> (2S,3R)-3-Hydroxybutane-1,2,3-Tricarboxylate  (cytosol)
   Evidence: PMID 7675781, 856801
   MetaNetX MNXR101580

23. Formation of 2-Methyl-3-Hydroxy-Valerate (MAR11489)
   H+ + NADH + 2-Methyl-3-Oxo-Valerate <-> NAD+ + 2-Methyl-3-Hydroxy-Valerate  (cytosol)